Synechocystis sp. PCC 6803 (matthiaskoenig/cy3sbml), a genome-scale metabolic model of Synechocystis sp. PCC 6803: subsystems with one or two reactions
The model file names no subsystems; reactions are grouped by the subsystem or pathway that their identifiers have in BiGG, VMH, KEGG or MetaCyc, so a group may be only a fragment of its pathway.

Tyrosine metabolism
- H+ + NADH + 3,4-Dihydroxymandelaldehyde <-> NAD+ + 3,4-Dihydroxyphenylethyleneglycol in the cytosol. 3,4-Dihydroxyphenylethyleneglycol NAD+ oxidoreductase (EC 1.1.1.1), encoded by sll0990.
- O2 + 3-(4-Hydroxyphenyl)pyruvate -> CO2 + M Homogentisate - in the cytosol. R 4 Hydroxyphenylpyruvateoxygen - oxidoreductase (EC 1.13.11.27), encoded by ppd.

PHB byosynthesis
- NADPH + H+ + Acetoacetyl-CoA -> (R)-3-Hydroxybutanoyl-CoA + NADP+ in the cytosol. acetoacetyl CoA reductase (EC 1.1.1.36), encoded by fabG.
- (R)-3-Hydroxybutanoyl-CoA + Growing PHB granule -> CoA + PHB granule in the cytosol. PHB synthetasa, encoded by slr1829 and phbC.

Purine metabolism
- Diphosphate + 5-Amino-1-(5-Phospho-D-ribosyl)imidazole-4-carboxamide <-> 5-Phospho-alpha-D-ribose 1-diphosphate + C04051 in the cytosol. Adenine phosphoribosyltransferase (EC 2.4.2.7), encoded by apt.
- IDP + ATP <-> ITP + ADP in the cytosol. R nucleoside diphosphate - kinase-ATPIDP (EC 2.7.4.6), encoded by ndkR.

Thiamine metabolism
- 2 H+ + 5-amino-1-(5-phospho-D-ribosyl)imidazole -> Glycolaldehyde + Phosphate + 4-Amino-5-hydroxymethyl-2-methylpyrimidine in the cytosol. R 4 amino 5 hydroxymethyl 2 methylpyrimidine - synthetase, encoded by thiC.
- 1-deoxy-D-xylulose + L-Cysteine + L-Tyrosine + Oxidized ferredoxin -> CO2 + 4-Hydroxy-benzyl alcohol + 4-Methyl-5-(2-hydroxyethyl)-thiazole + Pyruvate + Ammonium + H2O + Reduced ferredoxin + H+ in the cytosol. thiazole synthesis from xylulose, encoded by thiG or ycf40.

IMP Biosynthesis
- CO2 + 5-amino-1-(5-phospho-D-ribosyl)imidazole <-> 5-amino-1-(5-phospho-D-ribosyl)imidazole-4-carboxylate + H+ in the cytosol. R phosphoribosylaminoimidazole - carboxylase (EC 4.1.1.21), encoded by purE and purK.

Tryptophan metabolism
- H2O + M Indole 3 acetaldehyde - + NAD+ -> 2 H+ + NADH + M Indole 3 acetate - in the cytosol. Aldehyde dehydrogenase (indole-3-acetaldehyde, NAD) (EC 1.2.1.3), encoded by slr0091.

beta-Alanine metabolism
- H2O + beta-Aminopropion aldehyde + NAD+ -> beta-Alanine + 2 H+ + NADH in the cytosol. Beta-Aminopropion aldehyde NAD+ oxidoreductase, encoded by slr0091.

Heme Degradation
- Protoheme + 5 H+ + 3 NADPH + 3 O2 -> 3 H2O + Fe2+ + Carbon monoxide + 3 NADP+ + Biliverdin in the cytosol. Heme oxygenase 1 (EC 1.14.99.3), encoded by ho1 or ho2.
- NADPH + H+ + Biliverdin -> Bilirubin + NADP+ in the cytosol. Nad(p)h biliverdin reductase (EC 1.3.1.24), encoded by bvdR.

ROS Detoxification
- 2 Hydrogen peroxide -> 2 H2O + O2 in the cytosol. catalase (EC 1.11.1.21, 1.11.1.6), encoded by katG.

Cofactor and Prosthetic Group Biosynthesis, Porphyrin and Chlorophyll Metabolism
- H2O + ATP + Co2+ + Hydrogenobyrinate a,c diamide -> Phosphate + Cob(II)yrinate a,c diamide + 2 H+ + ADP in the cytosol. Cobaltochelatase (EC 6.6.1.2), encoded by cobN.

Nucleotide Metabolism
- UTP + ATP + Ammonium -> Phosphate + CTP + 2 H+ + ADP in the cytosol. R CTP - synthase-NH3 (EC 6.3.4.2), encoded by pyrG.

cyanophycin metabolism
- 2 H2O + Cyanophycin (multi-Larginyl-poli [L--aspartic acid]) polimer (n+2) -> L-Aspartate + Cyanophycin (multi-Larginyl-poli [L--aspartic acid]) polimer (n) + L-Arginine in the cytosol. Cyanophycinase, encoded by slr2001.
- L-Aspartate + Cyanophycin (multi-Larginyl-poli [L--aspartic acid]) polimer (n) + 2 ATP + L-Arginine -> 2 Phosphate + 2 H+ + 2 ADP + Cyanophycin (multi-Larginyl-poli [L--aspartic acid]) polimer (n+2) in the cytosol. Cyanophycin sinthetase, encoded by slr2002.

Pyrimidine metabolism
- H2O + CTP + H+ -> UTP + Ammonium in the cytosol. DCTP deaminase (EC 3.5.4.13), encoded by sll1258.
- Phosphoenolpyruvate + H+ + IDP -> Pyruvate + ITP in the cytosol. pyruvate kinase(5) (EC 2.7.1.40), encoded by pykF or pykF.

Folate biosynthesis
- Dihydroneopterin -> Glycolaldehyde + M 2 Amino 4 hydroxy 6 hydroxymethyl 7 8 dihydropteridine - in the cytosol. dihydroneopterin aldolase, encoded by slr1626.

Cholesterol metabolism
- Farnesyl diphosphate + Isopentenyl diphosphate -> Diphosphate + M Geranylgeranyl diphosphate - in the cytosol. R - farnesyltranstransferase (EC 2.5.1.29), encoded by crtE.

Central Metabolism
- Glycerol 3-phosphate + FAD -> FADH2 + Dihydroxyacetone phosphate in the cytosol. Glycerol-3-phosphate dehydrogenase (FAD) (EC 1.1.5.3, 1.1.99.5), encoded by glpD.
- D-Ribulose 1,5-bisphosphate + CO2 + H2O -> 2 H+ + 2 3-Phospho-D-glycerate in the cytosol. ribulose-bisphosphate carboxylase (EC 4.1.1.39), encoded by rbcL and rbcS.

Glyoxylate Metabolism
- H+ + 2 Glyoxylate -> CO2 + 2-Hydroxy-3-oxopropanoate in the cytosol. glyoxalate carboligase (EC 4.1.1.47), encoded by ilvG and ilvB and ilvN.
- ATP + (R)-Glycerate -> H+ + ADP + 3-Phospho-D-glycerate in the cytosol. glycerate kinase (EC 2.7.1.31), encoded by slr1840.

Glycerolipid metabolism
- H2O + NAD+ + D-Glyceraldehyde <-> 2 H+ + NADH + (R)-Glycerate in the cytosol. D-Glyceraldehyde dehydrogenase (EC 1.2.1.3), encoded by slr0091.

Glutathione metabolism
- 2 Reduced glutathione + Hydrogen peroxide <-> 2 H2O + Oxidized glutathione in the cytosol. glutathione peridoxase (EC 1.11.1.9), encoded by slr1992 or slr1171.
- H2O + Reduced glutathione -> L-Glutamate + Cys-Gly in the cytosol. glutathione hydralase (periplasmic) (EC 3.4.19, 3.4.19.13), encoded by ggt.

Hydrogen production
- NADPH + H+ <-> NADP+ + H2 in the cytosol. Bidirectional [NiFe] Hydrogenase (EC 1.12.1.3, 1.12.1.5), encoded by hoxY and hoxF and sll1220 and hoxU and hoxH.

Butanoate metabolism
- H2O + CO2 <-> H+ + Bicarbonate in the cytosol. HCO3 equilibration reaction (EC 4.2.1.1), encoded by icfA or icfA.

Glycine, serine, alanine, and threonine metabolism
- L-Homoserine + NAD+ <-> H+ + NADH + L-Aspartate 4-semialdehyde in the cytosol. HSDx, encoded by thrA.

Inositol phosphate metabolism
- D-Glucose 6-phosphate -> 1D-myo-Inositol 1-phosphate in the cytosol. R myo Inositol 1 phosphate - synthase (EC 5.5.1.4), encoded by sll1722 or ilvB.

NAD Metabolism
- H2O + ATP + L-Glutamine + Deamino-NAD+ -> Diphosphate + L-Glutamate + H+ + NAD+ + AMP in the cytosol. Nicotinate-mononucleotide adenylyltransferase (EC 6.3.5.1), encoded by nadE.
- 5-Phospho-alpha-D-ribose 1-diphosphate + Nicotinamide + H+ -> Diphosphate + NMN in the cytosol. NMN synthetase (EC 2.4.2.12), encoded by slr0788.

Nucleotides
- ATP + dIDP <-> ADP + dITP in the cytosol. Nucleoside-diphosphate kinase (ATP dIDP) (EC 2.7.4.6), encoded by ndkR.
- H+ + ATP + Sulfate -> Diphosphate + Adenosine 5'-phosphosulfate in the cytosol. R sulfate - adenylyltransferase (EC 2.7.7.4), encoded by met3.

Amino Acid Metabolism
- H2O + L-Glutamate 5-semialdehyde + NAD+ -> L-Glutamate + 2 H+ + NADH in the cytosol. PUTA3 (EC 1.2.1.88, 1.5.1.12), encoded by putA.
- N2-Acetyl-L-ornithine + L-Glutamate <-> N-Acetyl-L-glutamate + Ornithine in the cytosol. ornithine transacetylase (EC 2.3.1.35), encoded by argJ or ama.

Cofactor biosynthesis: Vitamin B12
- H+ + Precorrin 8 -> Hydrogenobyrinate in the cytosol. Precorrin-8X methylmutase (EC 5.4.99.61), encoded by cbiC or merR or slr1467.
- H2O + Precorrin 5 + S-Adenosyl-L-methionine -> Acetate + Precorrin 6A + H+ + S-Adenosyl-L-homocysteine in the cytosol. Precorrin 5 <=> Precorrin 6X (EC 2.1.1.152), no gene assigned.

Gluconeogenesis
- Pyruvate + M Lipoamide - + H+ -> CO2 + S-Acetyldihydrolipoamide in the cytosol. Pyruvate dehydrogenase (lipoamide) (EC 1.2.4.1), encoded by pdhB.
- S-Acetyldihydrolipoamide + CoA <-> Acetyl-CoA + M Dihydrolipoamide - in the cytosol. Pyruvate dehydrogenase (dihydrolipoamide) reversible (EC 2.3.1.12, 2.3.1.168), encoded by odhB.

TCA cycle
- NAD+ + M Dihydrolipoamide - <-> M Lipoamide - + H+ + NADH in the cytosol. Pyruvate dehydrogenase (dihydrolipoamide dehydrogenase) reversible (EC 1.8.1, 1.8.1.4), encoded by phdD.

Respiration
- Diphosphate + ATP <-> ADP + Inorganic triphosphate in the cytosol. polyphosphate kinase, encoded by ppk.

Phenylalanine metabolism
- O2 + Phenylpyruvate -> CO2 + 2-Hydroxyphenylacetate in the cytosol. Phenylpyruvate:oxygen oxidoreductase (hydroxylating,decarboxylating) (EC 1.13.11.27), encoded by ppd.

Polyprenyl Metabolism
- Farnesyl diphosphate + 7 Isopentenyl diphosphate -> 7 Diphosphate + all trans Decaprenyl diphosphate in the cytosol. Decaprenyl synthase (EC 2.5.1.91), encoded by sll0506.
- all trans Decaprenyl diphosphate + Isopentenyl diphosphate -> Diphosphate + Undecaprenyl diphosphate in the cytosol. undecaprenyl-diphosphate synthase, encoded by sll0506.

Calvin cycle/Pentose phosphate pathway
- ATP + D-Ribulose 5-phosphate -> D-Ribulose 1,5-bisphosphate + H+ + ADP in the cytosol. phosphoribulokinase (EC 2.7.1.19), encoded by prk.

Tetrahydrobiopterin
- 2-Amino-4-hydroxy-6-(erythro-1,2,3-trihydroxypropyl)dihydropteridine triphosphate -> 6-Pyruvoyl-5,6,7,8-tetrahydropterin + Inorganic triphosphate in the cytosol. 6-pyruvoyltetrahydropterin synthase (EC 4.2.3.12), encoded by folC.

Vitamin B6 metabolism
- O2 + Pyridoxine <-> Pyridoxal + Hydrogen peroxide in the cytosol. R pyridoxine - oxidase (EC 1.1.3.12, 1.4.3.5), encoded by pdxH.

Pyridoxine Metabolism
- 2 H2O + Ammonium + Pyridoxal + 0.5 O2 <-> Pyridoxamine + 2 Hydrogen peroxide in the cytosol. R pyridoxal - oxidase (EC 1.4.3.5), encoded by pdxH.

Carbon fixation
- D-Ribulose 1,5-bisphosphate + O2 -> 2 H+ + 3-Phospho-D-glycerate + 2-Phosphoglycolate in the cytosol. Ribulose-bisphosphate carboxylase (EC 1.13.11, 4.1.1.39), encoded by rbcL and rbcS.

Sulfur Cysteine and methionine metabolism
- Sulfite + 6 Reduced ferredoxin + 8 H+ -> 3 H2O + Hydrogen sulfide + 6 Oxidized ferredoxin in the cytosol. ferredoxin-sulfite reductase (EC 1.8.7.1), encoded by sir.

Vitamin B12 metabolism
- L-Threonine O-3-phosphate + H+ -> CO2 + D-1-Aminopropan-2-ol O-phosphate in the cytosol. threonine-phosphate decarboxylase, encoded by hisC.

Aminosugar metabolism
- H2O + UDP-N-acetyl-D-glucosamine <-> UDP + N-Acetyl-D-mannosamine + H+ in the cytosol. UDP-N-acetyl-D-glucosamine 2-epimerase (Hydrolysis) (EC 3.2.1.183, 5.1.3.14, 5.1.3.7), encoded by slr0624.

UREA CYCLE
- H2O + 2 H+ + Urea -> CO2 + 2 Ammonium in the cytosol. urease (EC 3.5.1.5), encoded by ureF and ureD and ureB and ureA and ureC and ureE and ureG.

Terpenoid Biosynthesis
- 3 NADPH + 3 H+ + M Geranylgeranyl diphosphate - -> Phytyl diphosphate + 3 NADP+ in the cytosol. geranylgeranyl diphosphate reductase (EC 1.3.1.83), encoded by sll1091.

Phylloquinone biosynthesis
- Demethylphylloquinone + S-Adenosyl-L-methionine -> Phylloquinone + H+ + S-Adenosyl-L-homocysteine in the cytosol. demethylphylloquinone methyltransferase (EC 2.1.1.163), encoded by gerCb.

Transport: Thylakoid Membrane
- O2 [thylakoid] <-> O2 [cytosol]. O2 transport (diffusion), lumen, no gene assigned.
- H2O [thylakoid] <-> H2O [cytosol]. H2O transport via diffusion (tilacoid), encoded by apqZ.

Transport, Outer Membrane
- Bicarbonate [extracellular] <-> Bicarbonate [periplasm]. Bicarbonate transport via diffusion (extracellular to periplasm), no gene assigned.
- Carbon monoxide [extracellular] <-> Carbon monoxide [periplasm]. co transport via diffusion (extracellular to periplasm), no gene assigned.

Transport, ABC system
- H2O [cytosol] + ATP [cytosol] + Urea [periplasm] -> Phosphate [cytosol] + H+ [cytosol] + ADP [cytosol] + Urea [cytosol]. Urea transport via ABC system (periplasm), encoded by (livG and livH and amiC and slr1201 and braG_) or _livF.

Photorespiration/Glyoxylate Degredation
- H+ + Oxalate -> CO2 + Formate in the cytosol. oxalate decarboxylase (EC 4.1.1.2), encoded by sll1358.

Amino acid metabolism: Cysteine and Methionine metabolism
- DNA + S-Adenosyl-L-methionine -> H+ + DNA 5-methylcytosine + S-Adenosyl-L-homocysteine in the cytosol. DNA (cytosine-5-)-methyltransferase (EC 2.1.1.37), encoded by slr0214.

Urea cycle/amino group metabolism
- H2O + L-Arginine -> Urea + Ornithine in the cytosol. R - arginase (EC 3.5.3.1), encoded by ycf32.

Glycogen and sucrose metabolism
- UDPglucose + D-Fructose 6-phosphate -> UDP + H+ + Sucrose 6-phosphate in the cytosol. sucrose phosphate synthase (EC 2.4.1.14), encoded by sps.
- H2O + Sucrose 6-phosphate -> Phosphate + Sucrose in the cytosol. sucrose-phosphate phosphatase (EC 3.1.3.24), encoded by slr0953.

Sterol Metabolism
- 2 Farnesyl diphosphate + H+ + NADPH -> 2 Diphosphate + NADP+ + M Squalene - in the cytosol. R Squalene - synthase (EC 2.5.1.21), encoded by sll0513.

Steroid biosynthesis
- M Squalene - -> Diploptene in the cytosol. squalene mutase (cyclizing) (EC 5.4.99.17), encoded by shc.
- H2O + M Squalene - -> Diplopterol in the cytosol. squalene mutase (cyclizing) (EC 4.2.1.129), encoded by shc.